One subsystem of SRR9220692.asm1 (Gibbons-Lab/2021_microbiome_course_data), a genome-scale metabolic model of an organism or community that the file does not name: 14 reactions and 11 genes.
The model file names no subsystems; reactions are grouped by the subsystem or pathway that their identifiers have in BiGG, VMH, KEGG or MetaCyc, so a group may be only a fragment of its pathway.

1. Allantoate amidinohydrolase  reversible, EC 3.5.3.4
   Allantoate + H2O ⇌ (-)-Ureidoglycolate + Urea  (cytosol)

2. Phosphoribosylpyrophosphate synthetase, EC 2.7.6.1
   ATP + Alpha-D-Ribose 5-phosphate ⇌ AMP + H+ + 5-Phospho-alpha-D-ribose 1-diphosphate  (cytosol)
   Genes: k141_18_126 or k141_23_1

3. ATP phosphoribosyltransferase, EC 2.4.2.17
   ATP + 5-Phospho-alpha-D-ribose 1-diphosphate → Diphosphate + 1-(5-Phosphoribosyl)-ATP  (cytosol)
   Genes: k141_18_107

4. Phosphoribosyl-ATP pyrophosphatase, EC 3.6.1.31
   H2O + 1-(5-Phosphoribosyl)-ATP → H+ + Diphosphate + 1-(5-Phosphoribosyl)-AMP  (cytosol)
   Genes: k141_13_161 or k141_18_108 or k141_18_114

5. Phosphoribosyl-AMP cyclohydrolase, EC 3.5.4.19
   H2O + 1-(5-Phosphoribosyl)-AMP → 1-(5-Phosphoribosyl)-5-[(5-phosphoribosylamino)methylideneamino]imidazole-4-carboxamide  (cytosol)
   Genes: k141_13_161 or k141_18_114

6. 1-(5-phosphoribosyl)-5-[(5-phosphoribosylamino)methylideneamino)imidazole-4-carboxamide isomerase, EC 5.3.1.16
   1-(5-Phosphoribosyl)-5-[(5-phosphoribosylamino)methylideneamino]imidazole-4-carboxamide ⇌ 5-[(5-phospho-1-deoxyribulos-1-ylamino)methylideneamino]-1-(5-phosphoribosyl)imidazole-4-carboxamide  (cytosol)
   Genes: k141_13_156

7. Imidazole-glycerol-3-phosphate synthase, EC 2.4.2.-, 4.1.3.-
   L-Glutamine + 5-[(5-phospho-1-deoxyribulos-1-ylamino)methylideneamino]-1-(5-phosphoribosyl)imidazole-4-carboxamide → 5-Amino-1-(5-Phospho-D-ribosyl)imidazole-4-carboxamide + D-erythro-1-(Imidazol-4-yl)glycerol 3-phosphate + L-Glutamate + H+  (cytosol)
   Genes: k141_18_115 or (k141_13_157 and k141_18_115)

8. Imidazoleglycerol-phosphate dehydratase, EC 4.2.1.19
   D-erythro-1-(Imidazol-4-yl)glycerol 3-phosphate → H2O + 3-(Imidazol-4-yl)-2-oxopropyl phosphate  (cytosol)
   Genes: k141_13_159

9. Histidinol-phosphate transaminase, EC 2.6.1.9
   L-Glutamate + 3-(Imidazol-4-yl)-2-oxopropyl phosphate → 2-Oxoglutarate + L-Histidinol phosphate  (cytosol)
   Genes: k141_13_160

10. Histidinol-phosphatase, EC 3.1.3.15
   H2O + L-Histidinol phosphate → L-Histidinol + Phosphate  (cytosol)
   Genes: k141_13_159

11. Histidinol dehydrogenase, cytosol, EC 1.1.1.23
   H2O + L-Histidinol + 2 NAD+ → 3 H+ + L-Histidine + 2 NADH  (cytosol)
   Genes: k141_13_161

12. Histidinol dehydrogenase, EC 1.1.1.23
   H2O + L-Histidinol + 2 NAD+ → 3 H+ + L-Histidine + 2 NADH  (cytosol)
   Genes: k141_13_161

13. Histidinol dehydrogenase step (Histidinal forming)
   L-Histidinol + NAD+ ⇌ H+ + L-histidinal + NADH  (cytosol)
   Genes: k141_13_161

14. Histidinol dehydrogenase (histidine forming)
   H2O + L-histidinal + NAD+ → 2 H+ + L-Histidine + NADH  (cytosol)
   Genes: k141_13_161

Subsystem: Histidine metabolism